One subsystem of gapfilled_cpd00006_c0 (C-CoMP-STC/GEM-mit1002), a genome-scale metabolic model of an organism or community that the file does not name: 6 reactions and 7 genes.
The model file names no subsystems; reactions are grouped by the subsystem or pathway that their identifiers have in BiGG, VMH, KEGG or MetaCyc, so a group may be only a fragment of its pathway.

1. dTTP:alpha-D-glucose-1-phosphate thymidylyltransferase, EC 2.7.7.24
   Glucose-1-phosphate + TTP => PPi + dTDPglucose  (cytosol)
   Genes: 3444

2. dTDPglucose 4,6-hydro-lyase, EC 4.2.1.46
   dTDPglucose => H2O + dTDP-4-oxo-6-deoxy-D-glucose  (cytosol)
   Genes: 2737 or 3441

3. dTDP-4-dehydro-6-deoxy-D-glucose 3,5-epimerase, EC 5.1.3.13
   dTDP-4-oxo-6-deoxy-D-glucose <=> dTDP-4-oxo-L-rhamnose  (cytosol)
   Genes: 3443

4. dTDP-6-deoxy-L-mannose:NADP+ 4-oxidoreductase, EC 1.1.1.133
   NADP + dTDP-rhamnose <=> NADPH + H+ + dTDP-4-oxo-L-rhamnose  (cytosol)
   Genes: 3442

5. 1D-myo-Inositol 3-phosphate phosphohydrolase, EC 3.1.3.25
   H2O + Inositol 3-phosphate => Phosphate + L-Inositol  (cytosol)
   Genes: 2709

6. ATP:D-glucose 6-phosphotransferase, EC 2.7.1.1, 2.7.1.2
   ATP + D-Glucose => ADP + H+ + D-glucose-6-phosphate  (cytosol)
   Genes: 2321

Subsystem: Streptomycin biosynthesis